A KEGG organism pathway
Organism: Haloarcula sp. CBA1115 (Prokaryotes > Archaea > Methanobacteriota > Haloarcula)
The steps and any description are KEGG's general ones. This genome's genes are matched to them by orthology.

Genes:
  SG26_16750: 8-oxoguanine DNA glycosylase [K03660; EC 3.2.2.-, 4.2.99.18]
  SG26_04640: endonuclease III [K10773; EC 3.2.2.-, 4.2.99.18]
  SG26_14930: endonuclease III [K10773; EC 3.2.2.-, 4.2.99.18]
  SG26_16035: adenine glycosylase [K03575; EC 3.2.2.31]
  SG26_01270: DNA polymerase [K04802]
  SG26_08575: DNA polymerase sliding clamp [K04802]
  SG26_19770: DNA polymerase [K04802]
  SG26_20085: DNA polymerase [K04802]
  SG26_18995: hypothetical protein [K04802]
  SG26_11830: endonuclease [K04799; EC 3.1.-.-]
  SG26_13660: DNA ligase [K10747; EC 6.5.1.1, 6.5.1.6, 6.5.1.7]
  SG26_07630: uracil-DNA glycosylase [K21929; EC 3.2.2.27]
  SG26_08340: DNA polymerase [K21929; EC 3.2.2.27]
  SG26_12220: uracil-DNA glycosylase [K21929; EC 3.2.2.27]
  SG26_11710: uracil-DNA glycosylase [K21929; EC 3.2.2.27]
  SG26_05105: endonuclease IV [K01151; EC 3.1.21.2]
  SG26_09625: recombinase RecJ [K07462; EC 3.1.-.-]
  ligA (SG26_09430): NAD-dependent DNA ligase LigA [K01972; EC 6.5.1.2]

This pathway is Base excision repair - Haloarcula sp. CBA1115.
KEGG pathway hab03410
Class: Genetic Information Processing > Replication and repair

Base excision repair (BER) is the predominant DNA damage repair pathway for the processing of small base lesions, derived from oxidation and alkylation damages. BER is normally defined as DNA repair initiated by lesion-specific DNA glycosylases and completed by either of the two sub-pathways: short-patch BER where only one nucleotide is replaced and long-patch BER where 2-13 nucleotides are replaced. Each sub-pathway of BER relies on the formation of protein complexes that assemble at the site of the DNA lesion and facilitate repair in a coordinated fashion. This process of complex formation appears to provide an increase in specificity and efficiency to the BER pathway, thereby facilitating the maintenance of genome integrity by preventing the accumulation of highly toxic repair intermediates.
